One subsystem of 1232444.0 (lanl/friendlyNets), a genome-scale metabolic model of Clostridiales bacterium VE202-15: 14 reactions and 13 genes.
The model file names no subsystems; reactions are grouped by the subsystem or pathway that their identifiers have in BiGG, VMH, KEGG or MetaCyc, so a group may be only a fragment of its pathway.

1. ATP:L-aspartate 4-phosphotransferase, EC 2.7.2.4
   ATP + L-Aspartate <-> 4-Phospho-L-aspartate + ADP  (cytosol)
   Genes: MCX7950368.1 or MCX7951790.1

2. L-Aspartate-4-semialdehyde:NADP+ oxidoreductase (phosphorylating), EC 1.2.1.11
   NADPH + H+ + 4-Phospho-L-aspartate -> NADP + Phosphate + L-Aspartate4-semialdehyde  (cytosol)
   Genes: MCX7951999.1

3. Aminoacetone:oxygen oxidoreductase(deaminating)(flavin-containing), EC 1.4.3.21, 1.4.3.4
   Aminoacetone + H2O + O2 -> 2-Oxopropanal + NH3 + H2O2  (cytosol)
   Genes: MCX7950363.1

4. L-threonine ammonia-lyase (2-oxobutanoate-forming), EC 4.3.1.19
   L-Threonine -> 2-Oxobutyrate + NH3  (cytosol)
   Genes: MCX7951530.1

5. L-cystathionine cysteine-lyase (deaminating; 2-oxobutanoate-forming), EC 4.4.1.1
   H2O + Cystathionine -> NH3 + L-Cysteine + 2-Oxobutyrate  (cytosol)
   Genes: MCX7950392.1

6. L-threonine acetaldehyde-lyase (glycine-forming), EC 4.1.2.5
   L-Threonine <-> Glycine + Acetaldehyde  (cytosol)
   Genes: MCX7950346.1

7. 5,10-Methylenetetrahydrofolate:glycine hydroxymethyltransferase, EC 2.1.2.1
   H2O + Glycine + 5-10-Methylenetetrahydrofolate <-> Tetrahydrofolate + L-Serine  (cytosol)
   Genes: MCX7950519.1

8. L-serine ammonia-lyase, EC 4.2.1.13, 4.3.1.17, 4.3.1.19
   L-Serine -> Pyruvate + NH3  (cytosol)
   Genes: MCX7951530.1

9. L-serine hydro-lyase (adding homocysteine; L-cystathionine-forming), EC 4.2.1.22
   L-Serine + Homocysteine <-> (2R)-2-azaniumyl-4-{[(2R)-2-azaniumyl-2-carboxylatoethyl]sulfanyl}butanoate + H2O  (cytosol)
   Genes: MCX7950394.1

10. L-Allothreonine acetaldehyde-lyase, EC 4.1.2.48, 4.1.2.49, 4.1.2.5
   L-Allothreonine <-> Glycine + Acetaldehyde  (cytosol)
   Genes: MCX7950346.1

11. Succinyl-CoA:glycine C-succinyl-transferase(decarboxylating), EC 2.3.1.37
   Glycine + H+ + Succinyl-CoA -> CoA + CO2 + 5-Aminolevulinate  (cytosol)

12. choline dehydrogenase, EC 1.1.1.1
   Choline + NAD <-> Betaine aldehyde + NADH + H+  (cytosol)
   Genes: MCX7950386.1 or MCX7951490.1 or MCX7950513.1 or MCX7950406.1

13. p-Cumic alcohol:NADP+ oxidoreductase, EC 1.2.1.8
   H2O + NADP + Betaine aldehyde -> BET + NADPH + 2 H+  (cytosol)

14. S-Adenosyl-L-methionine:glycine N-methyltransferase, EC 2.1.1.156, 2.1.1.162, 2.1.1.20
   S-Adenosyl-homocysteine + H+ + Sarcosine -> S-Adenosyl-L-methionine + Glycine  (cytosol)

Subsystem: Glycine, serine and threonine metabolism